Inositol phosphate metabolism in Sutterella wadsworthensis
Subsystem of Sutterella_wadsworthensis_2_1_59BFAA_SEED_model (LuisSoares/MMinte), a genome-scale metabolic model of Sutterella wadsworthensis. It holds 4 reactions and 7 genes.
The model file names no subsystems; reactions are grouped by the subsystem or pathway that their identifiers have in BiGG, VMH, KEGG or MetaCyc, so a group may be only a fragment of its pathway.

1. 1D myo Inositol 1 phosphate phosphohydrolase, EC 3.1.3.25
   H2O + Inositol 1-phosphate -> Phosphate + L-Inositol  (cytosol_0)
   Genes: fig|742823.3.peg.1124

2. myo inositol hexakisphosphate 4 phosphohydrolase, EC 3.1.3.26, 3.1.3.62
   H2O + Phytate <-> Phosphate + H+ + Inositol 1,2,3,5,6-pentakisphosphate  (cytosol_0)
   Genes: fig|742823.3.peg.855 or fig|742823.3.peg.1169 or fig|742823.3.peg.1724 or fig|742823.3.peg.251

3. 1D myo Inositol 4 phosphate phosphohydrolase, EC 3.1.3.25
   H2O + Inositol 4-phosphate -> Phosphate + L-Inositol  (cytosol_0)
   Genes: fig|742823.3.peg.1124

4. ATP:1D-myo-inositol-1,4,5-trisphosphate 3-phosphotransferase, EC 2.7.1.127
   ATP + Ins(1,4,5)P3 <-> ADP + Inositol 1,3,4,5-tetrakisphosphate  (cytosol_0)
   Genes: fig|742823.3.peg.1467 or RefSeq.742823.3.ADMG01000035.CDS.25928.26962.rev